Cholesterol metabolism in Stenotrophomonas maltophilia ISMMS3
Subsystem of AGORA2 Stenotrophomonas maltophilia ISMMS3, a genome-scale metabolic model of Stenotrophomonas maltophilia ISMMS3, version 2.01. It holds 4 reactions and 3 genes.

reaction | equation | compartment | EC | gene rule | PMID
Dimethylallyltranstransferase | Dimethylallyl diphosphate + Isopentenyl diphosphate -> Geranyl diphosphate + Diphosphate | cytosol | 2.5.1.1 | Stenotrophomonas_maltophilia_ISMMS3__.RAST.CDS.3213 and unknown gene and Stenotrophomonas_maltophilia_ISMMS3__.RAST.CDS.1154 and unknown gene | -
Geranyltranstransferase | Geranyl diphosphate + Isopentenyl diphosphate -> Farnesyl diphosphate + Diphosphate | cytosol | 2.5.1.10 | unknown genes and Stenotrophomonas_maltophilia_ISMMS3__.RAST.CDS.1154 and Stenotrophomonas_maltophilia_ISMMS3__.RAST.CDS.3213 | -
Farnesyltranstransferase | Farnesyl diphosphate + Isopentenyl diphosphate -> 2-trans,6-trans,10-trans-geranylgeranyl diphosphate(3-) + Diphosphate | cytosol | 2.5.1.29 | Stenotrophomonas_maltophilia_ISMMS3__.RAST.CDS.1154 | -
Farnesyltranstransferase (Trans, Trans, Cis-Geranylgeranyl Diphosphate-Generating) | Farnesyl diphosphate + Isopentenyl diphosphate -> Diphosphate + trans,trans,cis-Geranylgeranyl diphosphate | cytosol | 2.5.1.- | Stenotrophomonas_maltophilia_ISMMS3__.RAST.CDS.1403 | -